Oxidative Phosphorylation in an organism or community that the file does not name
Subsystem of LF_bin_28_pep (JianfengLiu1/Biohydrogen_GEMs_iMeta), a genome-scale metabolic model of an organism or community that the file does not name. It holds 5 reactions and 3 genes.
The model file names no subsystems; reactions are grouped by the subsystem or pathway that their identifiers have in BiGG, VMH, KEGG or MetaCyc, so a group may be only a fragment of its pathway.

- ADP [cytosol] + 4 H+ [periplasm] + Phosphate [cytosol] <-> ATP [cytosol] + H2O [cytosol] + 3 H+ [cytosol]. ATP synthase (four protons for one ATP) (periplasm) (EC 3.6.3.14), encoded by LF_bin_28_GM000375. MetaNetX MNXR96136.
- 4 H+ [cytosol] + 0.5 O2 [cytosol] + Ubiquinol-8 [cytosol] -> H2O [cytosol] + 4 H+ [periplasm] + Ubiquinone-8 [cytosol]. Cytochrome oxidase bo3 (ubiquinol-8: 4 protons) (periplasm), no gene assigned. MetaNetX MNXR97036.
- D-Lactate + Ubiquinone-8 -> Pyruvate + Ubiquinol-8 in the cytosol. D-lactate dehydrogenase, encoded by LF_bin_28_GM000833. Rhea 29079, 29080; MetaNetX MNXR101039.
- Menaquinol 8 + 2 O2 -> 2 H+ + Menaquinone 8 + 2 Superoxide anion in the cytosol. Quinol monooxygenase (menaquinol 8), no gene assigned. Rhea 29183, 29184; MetaNetX MNXR103393.
- H+ + NADPH + Oxidized thioredoxin -> NADP+ + Reduced thioredoxin in the cytosol. Thioredoxin reductase (NADPH) (EC 1.6.4.5, 1.8.1.9), encoded by LF_bin_28_GM000290. KEGG R02016; MetaNetX MNXR104766.